# De Novo Triacylglycerol Biosynthesis TG(8:0/i-21:0/i-12:0) (PW164051)

Organism: Bos taurus
Category: Metabolic
Propagated by homology from PW038698

## Reactions among these elements
1. Dihydroxyacetone phosphate + NADH => Glycerol 3-phosphate + NAD; enzyme: Glycerol-3-phosphate dehydrogenase [NAD(+)], cytoplasmic (GPD1)
2. Octanoyl-CoA + Glycerol 3-phosphate => Coenzyme A + LysoPA(8:0/0:0); enzyme: Glycerol-3-phosphate acyltransferase (GNPAT)
3. LysoPA(8:0/0:0) + Isoheneicosanoyl-CoA => Coenzyme A + PA(8:0/i-21:0); enzyme: 1-Acyl-sn-glycerol-3-phosphate acyltransferase (AGPAT1)
4. PA(8:0/i-21:0) + Water => DG(8:0/i-21:0/0:0) + Phosphate; enzyme: Phosphatidate phosphatase
5. DG(8:0/i-21:0/0:0) + Isododecanoyl-CoA => TG(8:0/i-21:0/i-12:0) + Coenzyme A; enzyme: Diacylglycerol O-acyltransferase

## Proteins
Glycerol-3-phosphate dehydrogenase [NAD(+)], cytoplasmic (GPD1, Q5EA88)

## Metabolites
Coenzyme A; DG(8:0/i-21:0/0:0); Dihydroxyacetone phosphate; Glycerol 3-phosphate; Hydrogen Ion; Isododecanoyl-CoA; Isoheneicosanoyl-CoA; LysoPA(8:0/0:0); NAD; NADH; Octanoyl-CoA; PA(8:0/i-21:0); Phosphate; TG(8:0/i-21:0/i-12:0); Water

## Summary
A triglyceride (TG, triacylglycerol, TAG, or triacylglyceride) is an ester derived from glycerol and three fatty acids. Triglycerides are the main constituents of body fat in humans and other animals, as well as vegetable fat. They are also present in the blood to enable the bidirectional transference of adipose fat and blood glucose from the liver, and are a major component of human skin oils. (Wikipedia) De novo biosynthesis of triglycerides is also known as the phosphatidic acid pathway, and it is mainly associated with the liver and adipose tissue. All membrane-localized enzymes are coloured dark green in the image. First, dihydroxyacetone phosphate (or glycerone phosphate) from glycolysis is used by the cytosolic enzyme glycerol-3-phosphate dehydrogenase [NAD(+)] to synthesize sn-glycerol 3-phosphate. Second, the mitochondrial outer membrane enzyme glycerol-3-phosphate acyltransferase esterifies an acyl-group to the sn-1 position of sn-glycerol 3-phosphate to form 1-acyl-sn-glycerol 3-phosphate (lysophosphatidic acid or LPA). The next three steps are localized to the endoplasmic reticulum membrane. The enzyme 1-acyl-sn-glycerol-3-phosphate acyltransferase converts LPA into phosphatidic acid (1,2-diacyl-sn-glycerol 3-phosphate) by esterifying an acyl-group to the sn-2 position of the glycerol backbone. Next, magnesium-dependent phosphatidate phosphatase catalyzes the conversion of phosphatidic acid into diacylglycerol. Last, the enzyme diacylglycerol O-acyltransferase synthesizes triacylglycerol from diacylglycerol and a fatty acyl-CoA.